Pyruvate metabolism in an organism or community that the file does not name
Subsystem of Automatically generated model for Zebrafish-Liver-wt - Zebrafish-Liver-wt (SimonLammmm/ad-pd-retinoid), a genome-scale metabolic model of an organism or community that the file does not name. It holds 18 reactions.
The model file names no subsystems; reactions are grouped by the subsystem or pathway that their identifiers have in BiGG, VMH, KEGG or MetaCyc, so a group may be only a fragment of its pathway.

1. (R)-Lactate:ferricytochrome-c 2-oxidoreductase [mitochondrial inner membrane] (D_LACDm), EC 1.1.2.4
   2 Ferricytochrome c [mitochondrial inner membrane] + D-Lactate [mitochondrial matrix] <=> Pyruvate [mitochondrial matrix] + 2 H+ [mitochondrial matrix] + 2 Ferrocytochrome C [mitochondrial inner membrane]

2. pyruvate:thiamin diphosphate acetaldehydetransferase (decarboxylating) [mitochondria] (PDHam1m), EC 1.2.4.1
   Pyruvate + Thiamine diphosphate + H+ => CO2 + 2-(alpha-Hydroxyethyl)thiamine diphosphate  (mitochondrial matrix)

3. L-Alanine:2-oxoglutarate aminotransferase [mitochondria] (ALATA_Lm), EC 2.6.1.2
   2-Oxoglutarate + L-Alanine <=> Pyruvate + L-Glutamate  (mitochondrial matrix)

4. Pyruvate:carbon-dioxide ligase (ADP-forming) [mitochondria] (PCm), EC 6.4.1.1
   ATP + Pyruvate + Bicarbonate => ADP + Phosphate + Oxaloacetate  (mitochondrial matrix)

5. oxaloacetate carboxy-lyase (pyruvate-forming) [mitochondria] (OAADCm), EC 1.1.1.38, 1.1.1.40
   Oxaloacetate + H+ => CO2 + Pyruvate  (mitochondrial matrix)

6. (S)-malate:NAD+ oxidoreductase (decarboxylating) [mitochondria] (ME1m), EC 1.1.1.38
   NAD+ + L-Malate => NADH + CO2 + Pyruvate + H+  (mitochondrial matrix)

7. (S)-Malate:NADP+ oxidoreductase(oxaloacetate-decarboxylating) [mitochondria] (ME2m), EC 1.1.1.40
   NADP+ + L-Malate => NADPH + CO2 + Pyruvate + H+  (mitochondrial matrix)

8. oxaloacetate carboxy-lyase (pyruvate-forming) [cytosol] (OAADC), EC 1.1.1.40
   Oxaloacetate + H+ => CO2 + Pyruvate  (cytoplasm)

9. D-lactate dehydrogenase [cytosol] (LDH_D), EC 1.1.1.28
   NAD+ + D-Lactate <=> NADH + Pyruvate + H+  (cytoplasm)

10. Acetate:CoA ligase (AMP-forming) [cytosol] (ACS), EC 6.2.1.1
   ATP + CoA + Acetate => Diphosphate + AMP + Acetyl-CoA  (cytoplasm)

11. Acetyl-CoA:carbon-dioxide ligase (ADP-forming) [cytosol] (ACCOACL), EC 6.4.1.2
   Acetyl-CoA + Carboxybiotin-carboxyl-carrier protein <=> Malonyl-CoA + Holo-[carboxylase]  (cytoplasm)

12. ATP:acetate adenylyltransferase [cytosol] (R353_c), EC 6.2.1.1
   ATP + Acetate => Diphosphate + Acetyl adenylate  (cytoplasm)

13. acetyl adenylate:CoA acetyltransferase [cytosol] (r0068), EC 6.2.1.1
   CoA + Acetyl adenylate => AMP + Acetyl-CoA  (cytoplasm)

14. Acetaldehyde:NADP+ oxidoreductase [mitochondria] (ALDD2ym), EC 1.2.1.3
   H2O + NADP+ + Acetaldehyde => NADPH + Acetate + H+  (mitochondrial matrix)

15. Acetate:CoA ligase (AMP-forming) [mitochondria] (ACSm), EC 6.2.1.1
   ATP + CoA + Acetate => Diphosphate + AMP + Acetyl-CoA  (mitochondrial matrix)

16. ATP:acetate adenylyltransferase [mitochondria] (R354_m), EC 6.2.1.1
   ATP + Acetate => Diphosphate + Acetyl adenylate  (mitochondrial matrix)

17. acetyl adenylate:CoA acetyltransferase [mitochondria] (R315_m), EC 6.2.1.1
   CoA + Acetyl adenylate => AMP + Acetyl-CoA  (mitochondrial matrix)

18. enzyme N6-(dihydrolipoyl)lysine:NAD+ oxidoreductase [mitochondria] (GCC2cm), EC 1.8.1.4
   NAD+ + Dihydrolipoamide-E <=> NADH + H+ + Lipoamide-E  (mitochondrial matrix)